One subsystem of Latilactobacillus_sakei_ELA214065_testmultiplegenomes (TheMEMOLab/SalmonMicrobialGenomeAtlas_SMGA), a genome-scale metabolic model of Latilactobacillus sakei: 8 reactions and 4 genes.

1. Adenosine Deaminase, EC 3.5.4.4
   Adenosine + H2O + H+ => Inosine + Ammonium  (cytosol)
   Genes: Latilactobacillus_sakei_ELA214065__testmultiplegenomes.RAST.CDS.1740

2. Purine-Nucleoside Phosphorylase (Inosine), EC 2.4.2.1, 2.4.2.15
   Inosine + phosphate <=> Hypoxanthine + alpha-D-Ribose 1-phosphate  (cytosol)
   Genes: Latilactobacillus_sakei_ELA214065__testmultiplegenomes.RAST.CDS.360

3. Purine-Nucleoside Phosphorylase (Deoxyinosine), EC 2.4.2.1, 2.4.2.4
   Deoxyinosine + phosphate <=> 2-Deoxy-D-ribose 1-phosphate + Hypoxanthine  (cytosol)
   Genes: Latilactobacillus_sakei_ELA214065__testmultiplegenomes.RAST.CDS.360

4. Purine-Nucleoside Phosphorylase (Deoxyadenosine), EC 2.4.2.1
   2-deoxyadenosine + phosphate <=> 2-Deoxy-D-ribose 1-phosphate + Adenine  (cytosol)
   Genes: Latilactobacillus_sakei_ELA214065__testmultiplegenomes.RAST.CDS.360

5. Purine-Nucleoside Phosphorylase (Deoxyguanosine), EC 2.4.2.1, 2.4.2.4
   Deoxyguanosine + phosphate <=> 2-Deoxy-D-ribose 1-phosphate + Guanine  (cytosol)
   Genes: Latilactobacillus_sakei_ELA214065__testmultiplegenomes.RAST.CDS.360

6. Purine-Nucleoside Phosphorylase (Guanosine), EC 2.4.2.1, 2.4.2.15
   Guanosine + phosphate <=> Guanine + alpha-D-Ribose 1-phosphate  (cytosol)
   Genes: Latilactobacillus_sakei_ELA214065__testmultiplegenomes.RAST.CDS.360

7. adenosine hydrolase, EC 3.2.2.1, 3.2.2.7, 3.2.2.8
   Adenosine + H2O => Adenine + D-ribose  (cytosol)
   Genes: Latilactobacillus_sakei_ELA214065__testmultiplegenomes.RAST.CDS.1885

8. xanthine phosphoribosyltransferase, EC 2.4.2.22, 2.4.2.8
   5-Phospho-alpha-D-ribose 1-diphosphate + Xanthine => Diphosphate + Xanthosine 5-phosphate  (cytosol)
   Genes: Latilactobacillus_sakei_ELA214065__testmultiplegenomes.RAST.CDS.1569

Genes: Latilactobacillus_sakei_ELA214065__testmultiplegenomes.RAST.CDS.1740, Latilactobacillus_sakei_ELA214065__testmultiplegenomes.RAST.CDS.1885, Latilactobacillus_sakei_ELA214065__testmultiplegenomes.RAST.CDS.360, Latilactobacillus_sakei_ELA214065__testmultiplegenomes.RAST.CDS.1569

Subsystem: Purine catabolism